Phenylalanine metabolism in Gardnerella vaginalis
Subsystem of 2702.148 (emmamglass/Gardnerella_Pangenome), a genome-scale metabolic model of Gardnerella vaginalis. It holds 8 reactions and 11 genes.
The model file names no subsystems; reactions are grouped by the subsystem or pathway that their identifiers have in BiGG, VMH, KEGG or MetaCyc, so a group may be only a fragment of its pathway.
The model names genes by KEGG entries, such as mmai:sS8_5297. These are probably homologs, not this organism's own genes.

1. Phenylpyruvate keto-enol-isomerase, EC 5.3.2.1
   Phenylpyruvate <=> enol-Phenylpyruvate  (cytosol)
   Genes: mmai:sS8_5297

2. Acetaldehyde Dehydrogenase (Acetylating), EC 1.2.1.10
   Acetaldehyde + NAD + CoA <=> NADH + Acetyl-CoA + H+  (cytosol)
   Genes: gva:HMPREF0424_0254

3. N-Benzoylglycine amidohydrolase, EC 3.5.1.32
   Hippurate + H2O <=> Benzoate + Glycine  (cytosol)
   Genes: paf:PAM18_2040

4. 2-phenylacetamide amidohydrolase, EC 3.5.1.4
   2-Phenylacetamide + H2O + H+ <=> NH3 + PACT  (cytosol)
   Genes: vei:Veis_0353 or lagg:B0E33_10030

5. Phenylacetate-Coa Ligase, EC 6.2.1.30
   PACT + ATP + CoA => Phenylacetyl-CoA + PPi + AMP + 2 H+  (cytosol)
   Genes: dba:Dbac_1405 or dov:DSCO28_35770 or dwd:DSCW_47150

6. trans-Cinnamate,NADH:oxygen oxidoreductase (2,3-hydroxylating), EC 1.14.12.19
   (E)-Cinnamate + NADH + O2 + H+ => cis-3-(3-Carboxyethenyl)-3,5-cyclohexadiene-1,2-diol + NAD  (cytosol)
   Genes: soh:D1869_14870

7. 3-phenylpropanoate,NADH:oxygen oxidoreductase (2,3-hydroxylating), EC 1.14.12.19
   Phenylpropanoate + NADH + O2 + H+ => cis-3-(3-carboxyethyl)-3,5-cyclohexadiene-1,2-diol + NAD  (cytosol)
   Genes: soh:D1869_14870

8. Phenylalanine Transaminase, EC 2.6.1.1, 2.6.1.5, 2.6.1.57
   L-Glutamate + Phenylpyruvate <=> 2-Oxoglutarate + L-Phenylalanine  (cytosol)
   Genes: gva:HMPREF0424_0235 or gva:HMPREF0424_1220

Genes: mmai:sS8_5297, gva:HMPREF0424_0254, paf:PAM18_2040, dba:Dbac_1405, dov:DSCO28_35770, dwd:DSCW_47150, vei:Veis_0353, lagg:B0E33_10030, soh:D1869_14870, gva:HMPREF0424_0235, gva:HMPREF0424_1220